One subsystem of 883158.3 (emmamglass/ProbioticsAndWomensHealth), a genome-scale metabolic model of Prevotella micans F0438: 13 reactions and 14 genes.
The model file names no subsystems; reactions are grouped by the subsystem or pathway that their identifiers have in BiGG, VMH, KEGG or MetaCyc, so a group may be only a fragment of its pathway.
Gene identifiers with a prefix, such as mdv:C5Q96_00430, appear to be sequence matches in KEGG and can belong to other species.

1. L-arogenate:2-oxoglutarate aminotransferase, EC 2.6.1.57, 2.6.1.78
   Pretyrosine + Oxaloacetate <-> Prephenate + L-Aspartate  (cytosol)
   Genes: mdv:C5Q96_00430

2. ATP:shikimate 3-phosphotransferase, EC 2.7.1.71
   Shikimate + ATP <-> 3-phosphoshikimate + ADP + H+  (cytosol)
   Genes: poc:NCTC13071_00438

3. 3-Phosphoshikimate 1-Carboxyvinyltransferase, EC 2.5.1.19
   Phosphoenolpyruvate + 3-phosphoshikimate -> 5-O--1-Carboxyvinyl-3-phosphoshikimate + Phosphate  (cytosol)
   Genes: een:BBD30_05545 or pdn:HMPREF9137_0069

4. Chorismate Synthase, EC 4.2.3.5
   5-O--1-Carboxyvinyl-3-phosphoshikimate -> Chorismate + Phosphate  (cytosol)
   Genes: pit:PIN17_A1156

5. ANS, EC 4.1.3.27
   L-Glutamine + Chorismate -> Pyruvate + L-Glutamate + H+ + Anthranilate  (cytosol)
   Genes: sen:SACE_5354 or pdn:HMPREF9137_1188

6. ANPRT, EC 2.4.2.18
   Anthranilate + PRPP -> N-5-phosphoribosyl-anthranilate + PPi + H+  (cytosol)
   Genes: daa:AKL17_1428

7. Pra Isomerase, EC 5.3.1.24
   N-5-phosphoribosyl-anthranilate <-> 1-(2-carboxyphenylamino)-1-deoxyribulose 5-phosphate  (cytosol)
   Genes: pje:CRM71_04965

8. Chorismate Pyruvate-Lyase (Amino-Accepting; Anthranilate-Forming), EC 4.1.3.27
   NH3 + Chorismate -> H2O + Pyruvate + H+ + Anthranilate  (cytosol)
   Genes: sen:SACE_5354 or pdn:HMPREF9137_1188

9. Chorismate Mutase, EC 5.4.99.5
   Chorismate -> Prephenate  (cytosol)
   Genes: pfus:ADJ77_03715

10. Shikimate 5-Dehydrogenase, EC 1.1.1.25, 1.1.1.282
   NADP + Shikimate <-> NADPH + H+ + 3-Dehydroshikimate  (cytosol)
   Genes: puv:PUV_21100 or pdn:HMPREF9137_0102

11. 3-DEHYDROQUINATE-DEHYDRATASE-RXN, EC 4.2.1.10
   5-Dehydroquinate <-> 3-Dehydroshikimate + H2O  (cytosol)
   Genes: puv:PUV_21100 or pit:PIN17_A0738

12. Phosphoenolpyruvate:D-Erythrose-4-Phosphate C-(1-Carboxyvinyl)Transferase (Phosphate Hydrolysing, 2-Carboxy-2-Oxoethyl-Forming), EC 2.5.1.54, 4.1.2.15
   H2O + Phosphoenolpyruvate + D-Erythrose4-phosphate -> DAHP + Phosphate  (cytosol)

13. 3-Dehydroquinate-Synthase-Rxn.D, EC 4.2.3.4
   DAHP -> Phosphate + 5-Dehydroquinate  (cytosol)
   Genes: pfus:ADJ77_10890

Genes: mdv:C5Q96_00430, poc:NCTC13071_00438, daa:AKL17_1428, een:BBD30_05545, pdn:HMPREF9137_0069, pit:PIN17_A1156, puv:PUV_21100, pit:PIN17_A0738, pdn:HMPREF9137_0102, sen:SACE_5354, pdn:HMPREF9137_1188, pfus:ADJ77_03715, pfus:ADJ77_10890, pje:CRM71_04965

Subsystem: Phenylalanine, tyrosine and tryptophan biosynthesis